EMBL GEMs Clostridium hiranonis DSM 13275: Glycolysis / Gluconeogenesis
Organism: Clostridium hiranonis DSM 13275
15 reactions and 14 genes.
The model file names no subsystems; reactions are grouped by the subsystem or pathway that their identifiers have in BiGG, VMH, KEGG or MetaCyc, so a group may be only a fragment of its pathway.

1. Enolase, EC 4.2.1.11
   D-Glycerate 2-phosphate <=> H2O + Phosphoenolpyruvate  (cytosol)

2. Pyruvate kinase, EC 2.7.1.40
   ADP + H+ + Phosphoenolpyruvate => ATP + Pyruvate  (cytosol)
   Genes: pyk [WP_006439593_1]

3. L-lactate dehydrogenase, EC 1.1.1.27
   L-Lactate + NAD+ <=> H+ + NADH + Pyruvate  (cytosol)

4. Glucose-1-phosphatase, EC 3.1.3.10
   D-Glucose 1-phosphate + H2O => D-Glucose + Phosphate  (cytosol)

5. Hexokinase (D-glucose:ATP), EC 2.7.1.2
   ATP + D-Glucose => ADP + D-Glucose 6-phosphate + H+  (cytosol)
   Genes: KGNDJEFE_RS08550 [WP_006439118_1]

6. Glucose-6-phosphate phosphatase, EC 3.1.3.9
   D-Glucose 6-phosphate + H2O => D-Glucose + Phosphate  (cytosol)
   Genes: WP_006439903.1

7. Glucose-6-phosphate isomerase, EC 5.3.1.9
   D-Glucose 6-phosphate <=> D-Fructose 6-phosphate  (cytosol)
   Genes: KGNDJEFE_RS07400 [WP_006440130_1]

8. Glucose 6 phosphate isomerase, EC 5.3.1.9
   Beta D glucose 6 phosphate <=> D-Fructose 6-phosphate  (cytosol)

9. Phosphofructokinase, EC 2.7.1.11
   ATP + D-Fructose 6-phosphate => ADP + D-Fructose 1,6-bisphosphate + H+  (cytosol)
   Genes: pfkA [WP_006439592_1]

10. Fructose-bisphosphate aldolase, EC 4.1.2.13
   D-Fructose 1,6-bisphosphate <=> Dihydroxyacetone phosphate + Glyceraldehyde 3-phosphate  (cytosol)
   Genes: fba [WP_006440584_1] or KGNDJEFE_RS01275 [WP_006441012_1]

11. Triose-phosphate isomerase, EC 5.3.1.1
   Dihydroxyacetone phosphate <=> Glyceraldehyde 3-phosphate  (cytosol)
   Genes: tpiA [WP_006439751_1]

12. Glyceraldehyde-3-phosphate dehydrogenase, EC 1.2.1.59
   Glyceraldehyde 3-phosphate + NAD+ + Phosphate <=> 3-Phospho-D-glyceroyl phosphate + H+ + NADH  (cytosol)
   Genes: gap [WP_006439164_1] or gap [WP_006439749_1]

13. Phosphoglycerate kinase, EC 2.7.2.3
   3-Phospho-D-glycerate + ATP <=> 3-Phospho-D-glyceroyl phosphate + ADP  (cytosol)
   Genes: KGNDJEFE_RS03080 [WP_040410359_1]

14. Fructose-bisphosphatase, EC 3.1.3.11
   D-Fructose 1,6-bisphosphate + H2O => D-Fructose 6-phosphate + Phosphate  (cytosol)
   Genes: KGNDJEFE_RS07185 [WP_006440168_1]

15. Phosphoglycerate mutase, EC 5.4.2.12
   D-Glycerate 2-phosphate <=> 3-Phospho-D-glycerate  (cytosol)
   Genes: gpmI [WP_006439752_1] or KGNDJEFE_RS06455 [WP_006440318_1] or KGNDJEFE_RS05885 [WP_006440439_1]

Genes: fba, KGNDJEFE_RS01275, KGNDJEFE_RS07185, WP_006439903.1, gap, KGNDJEFE_RS08550, pfkA, KGNDJEFE_RS07400, KGNDJEFE_RS03080, gpmI, KGNDJEFE_RS06455, KGNDJEFE_RS05885, pyk, tpiA